A KEGG organism pathway
Organism: Artemia franciscana (Eukaryotes > Animals > other Arthropods > Crustaceans)
The steps and any description are KEGG's general ones. This genome's genes are matched to them by orthology.
Only part of this genome's gene assignments is listed here. (part 7 of 8)

Further reactions:
  Phytosphingosine <=> Phytoceramide. Phytoceramide + H2O <=> Fatty acid + Phytosphingosine (R06528, EC 3.5.1.23). Catalysed by acid ceramidase: 136038105.
  N-Acylsphingosine <=> Sphingosine. Acyl-CoA + Sphingosine <=> CoA + N-Acylsphingosine (R01496, EC 2.3.1.291). Catalysed by sphingoid base N-palmitoyltransferase: 136029895, 136029896.
  Sphingosine <=> Sphingosine 1-phosphate. Sphingosine 1-phosphate + H2O <=> Sphingosine + Orthophosphate (R06521, EC 3.1.3.4). Catalysed by phospholipid phosphatase: 136032900, 136032978, 136041948; sphingosine-1-phosphate phosphatase 1: 136029145.
  N-Acylsphingosine <=> Glucosylceramide. Glucosylceramide + H2O <=> D-Glucose + N-Acylsphingosine (R01498, EC 3.2.1.45). Catalysed by glucosylceramidase: 136035180, 136035557.
  N-Acylsphingosine <=> Sphingomyelin. Sphingomyelin + H2O <=> N-Acylsphingosine + Choline phosphate (R02541, EC 3.1.4.12). Catalysed by sphingomyelin phosphodiesterase: 136026866, 136036057, 136042212, 136042213; sphingomyelin phosphodiesterase 2: nSMase (136036697); sphingomyelin phosphodiesterase 4: 136026095.
  N-Acylsphingosine <=> Ceramide 1-phosphate. Ceramide 1-phosphate + H2O <=> N-Acylsphingosine + Orthophosphate (R06522, EC 3.1.3.4). Catalysed by phospholipid phosphatase: 136032900, 136032978, 136041948; sphingosine-1-phosphate phosphatase 1: 136029145.
  N-Acylsphingosine <=> Sphingomyelin. N-Acylsphingosine + Phosphatidylcholine <=> Sphingomyelin + 1,2-Diacyl-sn-glycerol (R08969, EC 2.7.8.27). Catalysed by sphingomyelin synthase / ceramide phosphoethanolamine synthase / phosphatidylethanolamine phospholipase C: 136031970.
  S-(Hydroxymethyl)glutathione <=> S-Formylglutathione. S-(Hydroxymethyl)glutathione + NAD+ <=> S-Formylglutathione + NADH + H+ (R06983, EC 1.1.1.284). Catalysed by S-(hydroxymethyl)glutathione dehydrogenase / alcohol dehydrogenase: Fdh.
  S-Formylglutathione <=> Formate. S-Formylglutathione + H2O <=> Formate + Glutathione (R00527, EC 3.1.2.12). Catalysed by S-formylglutathione hydrolase: 136037373.
  (GlcNAc)2 (Man)5 (Asn)1 <=> (GlcNAc)3 (Man)5 (Asn)1. UDP-N-acetyl-D-glucosamine + G00012 <=> UDP + G00013 (R05983, EC 2.4.1.101). Catalysed by alpha-1,3-mannosyl-glycoprotein beta-1,2-N-acetylglucosaminyltransferase: 136031977, 136033819.
  Molybdoenzyme molybdenum cofactor <=> Thio-molybdenum cofactor. Molybdoenzyme molybdenum cofactor + L-Cysteine + Reduced acceptor + H+ <=> Thio-molybdenum cofactor + L-Alanine + H2O + Acceptor (R11583, EC 2.8.1.9). Catalysed by molybdenum cofactor sulfurtransferase: mal (136035636).
  Dopamine <=> 3,4-Dihydroxyphenylacetaldehyde. Dopamine + H2O + Oxygen <=> 3,4-Dihydroxyphenylacetaldehyde + Ammonia + Hydrogen peroxide (R04300, EC 1.4.3.4). Catalysed by monoamine oxidase: 136040190, 136040191.
  3-Methoxytyramine <=> 3-Methoxy-4-hydroxyphenylacetaldehyde. 3-Methoxytyramine + H2O + Oxygen <=> 3-Methoxy-4-hydroxyphenylacetaldehyde + Hydrogen peroxide + Ammonia (R04890, EC 1.4.3.4). Catalysed by monoamine oxidase: 136040190, 136040191.
  gamma-L-Glutamyl-L-cysteine <=> 5-Oxoproline + L-Cysteine (R02743, EC 4.3.2.9). Catalysed by gamma-glutamylcyclotransferase: 136034021, 136034028.
  5-Oxoproline <=> L-Glutamate. ATP + 5-Oxoproline + 2 H2O <=> ADP + Orthophosphate + L-Glutamate (R00251, EC 3.5.2.9). Catalysed by 5-oxoprolinase (ATP-hydrolysing): 136033201.
  Propanoate <=> Propanoyl-CoA. ATP + Propanoate + CoA <=> AMP + Diphosphate + Propanoyl-CoA (R00925, EC 6.2.1.1, 6.2.1.17). Catalysed by acetyl-CoA synthetase: 136025345, 136029375; propionyl-CoA synthetase: 136038557.
  D-Tagatose 6-phosphate <=> D-Tagatose 1,6-bisphosphate. D-Tagatose 6-phosphate + ATP <=> D-Tagatose 1,6-bisphosphate + ADP (R03236, EC 2.7.1.11). Catalysed by 6-phosphofructokinase 1: 136032323, 136033679, 136033690.
  D-Tagatose 6-phosphate <=> D-Tagatose 1,6-bisphosphate. CTP + D-Tagatose 6-phosphate <=> CDP + D-Tagatose 1,6-bisphosphate (R03237, EC 2.7.1.11). Catalysed by 6-phosphofructokinase 1: 136032323, 136033679, 136033690.
  D-Tagatose 6-phosphate <=> D-Tagatose 1,6-bisphosphate. UTP + D-Tagatose 6-phosphate <=> UDP + D-Tagatose 1,6-bisphosphate (R03238, EC 2.7.1.11). Catalysed by 6-phosphofructokinase 1: 136032323, 136033679, 136033690.
  D-Tagatose 6-phosphate <=> D-Tagatose 1,6-bisphosphate. ITP + D-Tagatose 6-phosphate <=> IDP + D-Tagatose 1,6-bisphosphate (R03239, EC 2.7.1.11). Catalysed by 6-phosphofructokinase 1: 136032323, 136033679, 136033690.
  D-myo-Inositol 1,4,5-trisphosphate <=> 1D-myo-Inositol 1,4-bisphosphate. D-myo-Inositol 1,4,5-trisphosphate + H2O <=> 1D-myo-Inositol 1,4-bisphosphate + Orthophosphate (R03394, EC 3.1.3.56). Catalysed by inositol polyphosphate 5-phosphatase INPP5A: 5PtaseI; inositol polyphosphate 5-phosphatase INPP5J/K: 136033808.
  1D-myo-Inositol 1,4-bisphosphate <=> myo-Inositol 4-phosphate. 1D-myo-Inositol 1,4-bisphosphate + H2O <=> myo-Inositol 4-phosphate + Orthophosphate (R03393, EC 3.1.3.57). Catalysed by inositol polyphosphate 1-phosphatase: Ipp.
  myo-Inositol 4-phosphate <=> myo-Inositol. myo-Inositol 4-phosphate + H2O <=> myo-Inositol + Orthophosphate (R01186, EC 3.1.3.25). Catalysed by myo-inositol-1(or 4)-monophosphatase: 136034090.
  D-myo-Inositol 1,4,5-trisphosphate <=> 1D-myo-Inositol 1,3,4,5-tetrakisphosphate. 1D-myo-Inositol 1,3,4,5-tetrakisphosphate + H2O <=> D-myo-Inositol 1,4,5-trisphosphate + Orthophosphate (R03434, EC 3.1.3.62). Catalysed by multiple inositol-polyphosphate phosphatase / 2,3-bisphosphoglycerate 3-phosphatase: 136037734.
  D-myo-Inositol 1,4,5-trisphosphate <=> 1D-myo-Inositol 1,4,5,6-tetrakisphosphate. ATP + D-myo-Inositol 1,4,5-trisphosphate <=> ADP + 1D-myo-Inositol 1,4,5,6-tetrakisphosphate (R05800, EC 2.7.1.151). Catalysed by inositol-polyphosphate multikinase: Ipk2.
  1D-myo-Inositol 1,4,5,6-tetrakisphosphate <=> 1D-myo-Inositol 1,3,4,5,6-pentakisphosphate. ATP + 1D-myo-Inositol 1,4,5,6-tetrakisphosphate <=> ADP + 1D-myo-Inositol 1,3,4,5,6-pentakisphosphate (R05801, EC 2.7.1.151). Catalysed by inositol-polyphosphate multikinase: Ipk2.
  4-Aminobutyraldehyde <=> 4-Aminobutanoate. 4-Aminobutyraldehyde + NADP+ + H2O <=> 4-Aminobutanoate + NADPH + H+ (R01986, EC 1.2.1.3). Catalysed by aldehyde dehydrogenase (NAD+): Aldh, Aldh-III, 136036318, 136041284, 136041305; aldehyde dehydrogenase family 7 member A1: Aldh7A1.
  4-Aminobutyraldehyde <=> 4-Aminobutanoate. 4-Aminobutyraldehyde + NAD+ + H2O <=> 4-Aminobutanoate + NADH + H+ (R02549, EC 1.2.1.3). Catalysed by aldehyde dehydrogenase (NAD+): Aldh, Aldh-III, 136036318, 136041284, 136041305; aldehyde dehydrogenase family 7 member A1: Aldh7A1.
  Putrescine <=> N-Acetylputrescine. Acetyl-CoA + Putrescine <=> CoA + N-Acetylputrescine (R01154, EC 2.3.1.57). Catalysed by diamine N-acetyltransferase: 136037207.
  Spermidine <=> Spermine. S-Adenosylmethioninamine + Spermidine <=> 5'-Methylthioadenosine + Spermine (R02869, EC 2.5.1.22). Catalysed by spermine synthase: Sms (136043802).
  5-Hydroxy-N-formylkynurenine <=> 5-Hydroxykynurenine. 5-Hydroxy-N-formylkynurenine + H2O <=> 5-Hydroxykynurenine + Formate (R04911, EC 3.5.1.9). Catalysed by arylformamidase: 136030836, 136031463.
  L-Noradrenaline <=> 3,4-Dihydroxymandelaldehyde. L-Noradrenaline + H2O + Oxygen <=> 3,4-Dihydroxymandelaldehyde + Ammonia + Hydrogen peroxide (R02532, EC 1.4.3.4). Catalysed by monoamine oxidase: 136040190, 136040191.
  3,4-Dihydroxymandelaldehyde <=> L-Adrenaline. L-Adrenaline + H2O + Oxygen <=> 3,4-Dihydroxymandelaldehyde + Methylamine + Hydrogen peroxide (R02919, EC 1.4.3.4). Catalysed by monoamine oxidase: 136040190, 136040191.
  L-Metanephrine <=> 3-Methoxy-4-hydroxyphenylglycolaldehyde. L-Metanephrine + H2O + Oxygen <=> 3-Methoxy-4-hydroxyphenylglycolaldehyde + Hydrogen peroxide + Methylamine (R04894, EC 1.4.3.4). Catalysed by monoamine oxidase: 136040190, 136040191.
  3,4-Dihydroxymandelaldehyde <=> 3,4-Dihydroxyphenylethyleneglycol. 3,4-Dihydroxyphenylethyleneglycol + NAD+ <=> 3,4-Dihydroxymandelaldehyde + NADH + H+ (R04880, EC 1.1.1.1). Catalysed by S-(hydroxymethyl)glutathione dehydrogenase / alcohol dehydrogenase: Fdh.
  L-Normetanephrine <=> 3-Methoxy-4-hydroxyphenylglycolaldehyde. L-Normetanephrine + H2O + Oxygen <=> 3-Methoxy-4-hydroxyphenylglycolaldehyde + Ammonia + Hydrogen peroxide (R04893, EC 1.4.3.4). Catalysed by monoamine oxidase: 136040190, 136040191.
  L-Glutamate 5-semialdehyde <=> L-Glutamate. L-Glutamate 5-semialdehyde + NAD+ + H2O <=> L-Glutamate + NADH + H+ (R00245, EC 1.2.1.88). Catalysed by 1-pyrroline-5-carboxylate dehydrogenase: P5CDh1.
  3'-Phosphoadenylyl sulfate <=> Adenylyl sulfate. 3'-Phosphoadenylyl sulfate + H2O <=> Adenylyl sulfate + Orthophosphate (R00508, EC 3.1.3.7). Catalysed by 3'(2'), 5'-bisphosphate nucleotidase: 136030258; Golgi-resident PAP phosphatase: 136033051.
  D-Galactose <=> Galactitol. D-Galactose + NADH + H+ <=> Galactitol + NAD+ (R01093, EC 1.1.1.21). Catalysed by aldehyde reductase: 136024842, 136024844.
  D-Galactose <=> Galactitol. D-Galactose + NADPH + H+ <=> Galactitol + NADP+ (R01095, EC 1.1.1.21). Catalysed by aldehyde reductase: 136024842, 136024844.
  Lactose <=> alpha-D-Glucose + D-Galactose. Lactose + H2O <=> alpha-D-Glucose + D-Galactose (R01678, EC 3.2.1.23). Catalysed by beta-galactosidase: 136030244.
  1-Alkyl-2-acylglycerol <=> 1-Alkyl-2-acylglycerophosphoethanolamine. CDP-ethanolamine + 1-Alkyl-2-acylglycerol <=> CMP + 1-Alkyl-2-acylglycerophosphoethanolamine (R06364, EC 2.7.8.1). Catalysed by ethanolaminephosphotransferase: 136031141; choline/ethanolamine phosphotransferase: bbc.
  sn-Glycerol 3-phosphate <=> Glycerone phosphate. sn-Glycerol 3-phosphate + NAD+ <=> Glycerone phosphate + NADH + H+ (R00842, EC 1.1.1.8). Catalysed by glycerol-3-phosphate dehydrogenase (NAD+): 136035604, 136035840, Gpdh1 (136040886).
  sn-Glycerol 3-phosphate <=> Glycerol. ATP + Glycerol <=> ADP + sn-Glycerol 3-phosphate (R00847, EC 2.7.1.30). Catalysed by glycerol kinase: 136028721.
  sn-Glycerol 3-phosphate <=> Glycerone phosphate. sn-Glycerol 3-phosphate + FAD <=> Glycerone phosphate + FADH2 (R00848, EC 1.1.5.3). Catalysed by glycerol-3-phosphate dehydrogenase: Gpo1 (136028089).
  1-Alkyl-2-acetyl-sn-glycerol <=> 2-Acetyl-1-alkyl-sn-glycero-3-phosphocholine. CDP-choline + 1-Alkyl-2-acetyl-sn-glycerol <=> CMP + 2-Acetyl-1-alkyl-sn-glycero-3-phosphocholine (R04321, EC 2.7.8.2). Catalysed by choline/ethanolamine phosphotransferase: bbc.
  2-Acetyl-1-alkyl-sn-glycero-3-phosphocholine <=> 1-Organyl-2-lyso-sn-glycero-3-phosphocholine. Acetyl-CoA + 1-Organyl-2-lyso-sn-glycero-3-phosphocholine <=> CoA + 2-Acetyl-1-alkyl-sn-glycero-3-phosphocholine (R03437, EC 2.3.1.67). Catalysed by lysophosphatidylcholine acyltransferase / lyso-PAF acetyltransferase: 136035658, 136035793, 136035794, 136035795, 136036100, 136036101, 136036690.
  1-Organyl-2-lyso-sn-glycero-3-phosphocholine <=> 1-Radyl-2-acyl-sn-glycero-3-phosphocholine. Acyl-CoA + 1-Organyl-2-lyso-sn-glycero-3-phosphocholine <=> CoA + 1-Radyl-2-acyl-sn-glycero-3-phosphocholine (R03438, EC 2.3.1.23). Catalysed by lysophosphatidylcholine acyltransferase / lyso-PAF acetyltransferase: 136035658, 136035793, 136035794, 136035795, 136036100, 136036101, 136036690.
  1-Organyl-2-lyso-sn-glycero-3-phosphocholine <=> 1-Radyl-2-acyl-sn-glycero-3-phosphocholine. 1-Radyl-2-acyl-sn-glycero-3-phosphocholine + H2O <=> 1-Organyl-2-lyso-sn-glycero-3-phosphocholine + Carboxylate (R07387, EC 3.1.1.4). Catalysed by secretory phospholipase A2: 136035317, GXIVsPLA2, 136039940; HRAS-like suppressor 3: 136024879, 136026976, 136031722, 136033261.
  2-Acetyl-1-alkyl-sn-glycero-3-phosphocholine <=> 1-Organyl-2-lyso-sn-glycero-3-phosphocholine. 2-Acetyl-1-alkyl-sn-glycero-3-phosphocholine + H2O <=> 1-Organyl-2-lyso-sn-glycero-3-phosphocholine + Acetate (R04452, EC 3.1.1.47). Catalysed by platelet-activating factor acetylhydrolase: 136031755; platelet-activating factor acetylhydrolase IB subunit alpha: Lis-1 (136025987); platelet-activating factor acetylhydrolase IB subunit beta/gamma: Paf-AHalpha (136030398).
  1,2-Diacyl-sn-glycerol <=> Phosphatidate. ATP + 1,2-Diacyl-sn-glycerol <=> ADP + Phosphatidate (R02240, EC 2.7.1.107). Catalysed by diacylglycerol kinase (ATP): rdgA (136025260), 136037973, 136040076, 136041512.
  N-Acetyl-D-glucosamine 6-phosphate <=> D-Glucosamine 6-phosphate. N-Acetyl-D-glucosamine 6-phosphate + H2O <=> D-Glucosamine 6-phosphate + Acetate (R02059, EC 3.5.1.25). Catalysed by N-acetylglucosamine-6-phosphate deacetylase: 136037199.
  cis-4-Hydroxy-D-proline <=> 1-Pyrroline-4-hydroxy-2-carboxylate. cis-4-Hydroxy-D-proline + Oxygen <=> 1-Pyrroline-4-hydroxy-2-carboxylate + Hydrogen peroxide (R04221, EC 1.4.3.3). Catalysed by D-amino-acid oxidase: Daao2.
  3-(Methylthio)propanoate <=> 1,2-Dihydroxy-5-(methylthio)pent-1-en-3-one. 1,2-Dihydroxy-5-(methylthio)pent-1-en-3-one + Oxygen <=> 3-(Methylthio)propanoate + Formate + CO (R07363, EC 1.13.11.53). Catalysed by 1,2-dihydroxy-3-keto-5-methylthiopentene dioxygenase: Adi1.
  Phytic acid <=> 1-Diphosinositol pentakisphosphate. ATP + Phytic acid <=> ADP + 1-Diphosinositol pentakisphosphate (R05799, EC 2.7.4.24). Catalysed by inositol-hexakisphosphate/diphosphoinositol-pentakisphosphate 1-kinase: 136026391, 136039432.
  1-Diphosinositol pentakisphosphate <=> 1D-myo-Inositol 1,5-bis(diphosphate) 2,3,4,6-tetrakisphosphate. ATP + 1-Diphosinositol pentakisphosphate <=> ADP + 1D-myo-Inositol 1,5-bis(diphosphate) 2,3,4,6-tetrakisphosphate (R10548, EC 2.7.4.21). Catalysed by inositol-hexakisphosphate 5-kinase: Ip6k (136038945).
  Phytic acid <=> 5-PP-InsP5. ATP + Phytic acid <=> ADP + 5-PP-InsP5 (R09087, EC 2.7.4.21). Catalysed by inositol-hexakisphosphate 5-kinase: Ip6k.
  5-PP-InsP5 <=> 1D-myo-Inositol 1,5-bis(diphosphate) 2,3,4,6-tetrakisphosphate. ATP + 5-PP-InsP5 <=> ADP + 1D-myo-Inositol 1,5-bis(diphosphate) 2,3,4,6-tetrakisphosphate (R08964, EC 2.7.4.24). Catalysed by inositol-hexakisphosphate/diphosphoinositol-pentakisphosphate 1-kinase: 136026391, 136039432.
  1-Acylglycerol <=> 1-Acyl-sn-glycerol 3-phosphate. ATP + 1-Acylglycerol <=> ADP + 1-Acyl-sn-glycerol 3-phosphate (R02757, EC 2.7.1.94). Catalysed by acylglycerol kinase: 136038516.
  Globotriaosylceramide <=> Globoside. H2O + Globoside <=> N-Acetyl-D-galactosamine + Globotriaosylceramide (R05963, EC 3.2.1.52). Catalysed by hexosaminidase: 136030953, 136032714, 136033053, 136036368.
  Globoside <=> IV4-alpha-Gal-Gb4Cer. UDP-D-galactose + Globoside <=> UDP + IV4-alpha-Gal-Gb4Cer (R11376, EC 2.4.1.228). Catalysed by lactosylceramide 4-alpha-galactosyltransferase: 136024572, 136024647, 136024717, 136024718, 136027036, 136034402, 136034403, 136038554.
  NORint <=> NOR2 antigen. UDP-D-galactose + NORint <=> UDP + NOR2 antigen (R11377, EC 2.4.1.228). Catalysed by lactosylceramide 4-alpha-galactosyltransferase: 136024572, 136024647, 136024717, 136024718, 136027036, 136034402, 136034403, 136038554.
  GM2 <=> GM1. GM1 + H2O <=> GM2 + D-Galactose (R06010, EC 3.2.1.23). Catalysed by beta-galactosidase: 136030244.
  GM3 <=> GM2. GM2 + H2O <=> GM3 + N-Acetyl-D-galactosamine (R06004, EC 3.2.1.52). Catalysed by hexosaminidase: 136030953, 136032714, 136033053, 136036368.
  Phosphatidylethanolamine <=> Phosphatidate. Phosphatidylethanolamine + H2O <=> Ethanolamine + Phosphatidate (R02051, EC 3.1.4.4). Catalysed by phospholipase D1/2: 136035021, Pld; phospholipase D3/4: 136029978.
  Phosphatidylethanolamine <=> Phosphatidylserine. Phosphatidylethanolamine + L-Serine <=> Phosphatidylserine + Ethanolamine (R07376, EC 2.7.8.29). Catalysed by phosphatidylserine synthase 2: 136041263, 136041662, 136042753, 136043972.
  CDP-diacylglycerol <=> Phosphatidylglycerophosphate. CDP-diacylglycerol + sn-Glycerol 3-phosphate <=> CMP + Phosphatidylglycerophosphate (R01801, EC 2.7.8.5). Catalysed by CDP-diacylglycerol---glycerol-3-phosphate 3-phosphatidyltransferase: PGS1 (136039901).
  CDP-diacylglycerol + Phosphatidylglycerol <=> Cardiolipin. Phosphatidylglycerol + CDP-diacylglycerol <=> Cardiolipin + CMP (R02030, EC 2.7.8.41). Catalysed by cardiolipin synthase (CMP-forming): CLS (136030433).
  D-Glucose 6-phosphate <=> D-Glucose. ATP + D-Glucose <=> ADP + D-Glucose 6-phosphate (R00299, EC 2.7.1.1). Catalysed by hexokinase: 136024606, 136025335, 136036915, 136040874, 136043925.
  D-Glucose 6-phosphate <=> D-Glucose. D-Glucose 6-phosphate + H2O <=> D-Glucose + Orthophosphate (R00303, EC 3.1.3.9). Catalysed by glucose-6-phosphatase: G6P.
  D-Glucose 6-phosphate <=> D-Fructose 6-phosphate (R00771, EC 5.3.1.9). Catalysed by glucose-6-phosphate isomerase: Pgi.
  D-Glucose 6-phosphate <=> 1D-myo-Inositol 3-phosphate (R07324, EC 5.5.1.4). Catalysed by myo-inositol-1-phosphate synthase: Inos (136029525).
  D-Ornithine <=> 5-Amino-2-oxopentanoic acid. D-Ornithine + H2O + Oxygen <=> 5-Amino-2-oxopentanoic acid + Ammonia + Hydrogen peroxide (R02457, EC 1.4.3.3). Catalysed by D-amino-acid oxidase: Daao2.
  Lactosylceramide <=> Glucosylceramide. Lactosylceramide + H2O <=> Glucosylceramide + D-Galactose (R03355, EC 3.2.1.23). Catalysed by beta-galactosidase: 136030244.
  Lactosylceramide <=> Lactosylceramide sulfate. 3'-Phosphoadenylyl sulfate + Lactosylceramide <=> Adenosine 3',5'-bisphosphate + Lactosylceramide sulfate (R12960, EC 2.8.2.11). Catalysed by galactosylceramide sulfotransferase: 136025835, 136028298, 136028301, 136029829, 136030401, 136030851, 136031342.
  Lactosylceramide sulfate <=> Gangliotriaosylceramide-II3 sulfate. Gangliotriaosylceramide-II3 sulfate + H2O <=> Lactosylceramide sulfate + N-Acetyl-D-galactosamine (R12963, EC 3.2.1.52). Catalysed by hexosaminidase: 136030953, 136032714, 136033053, 136036368.
  Glutathione <=> Cys-Gly. Glutathione + H2O <=> Cys-Gly + L-Glutamate (R00494, EC 3.4.19.13). Catalysed by gamma-glutamyltranspeptidase / glutathione hydrolase: 136032657; gamma-glutamyltranspeptidase / glutathione hydrolase / leukotriene-C4 hydrolase: 136027951.
  Cys-Gly <=> Glycine + L-Cysteine. Cys-Gly + H2O <=> L-Cysteine + Glycine (R00899, EC 3.4.11.1, 3.4.11.2). Catalysed by leucyl aminopeptidase: Dip-B (136039381); aminopeptidase N: 136031139, 136031145, 136031146, 136034069, 136034660.
  Glutathione <=> (5-L-Glutamyl)-L-amino acid. Glutathione + L-Amino acid <=> Cys-Gly + (5-L-Glutamyl)-L-amino acid (R01262, EC 2.3.2.2). Catalysed by gamma-glutamyltranspeptidase / glutathione hydrolase: 136032657; gamma-glutamyltranspeptidase / glutathione hydrolase / leukotriene-C4 hydrolase: 136027951.
  (5-L-Glutamyl)-L-amino acid <=> 5-Oxoproline. (5-L-Glutamyl)-L-amino acid <=> 5-Oxoproline + L-Amino acid (R03749, EC 4.3.2.9). Catalysed by gamma-glutamylcyclotransferase: 136034021, 136034028.
  Glutathione <=> R-S-Glutathione. RX + Glutathione <=> Halide + R-S-Glutathione (R03522, EC 2.5.1.18). Catalysed by glutathione S-transferase: 136024933, 136030559, 136032066, 136032916, 136035008, 136036203, 136036209, 136036220, 136036227, 136038664; prostaglandin-H2 D-isomerase / glutathione transferase: 136025420, 136025422, 136025428, 136037699, 136037723, 136038716, 136038727; glutathione S-transferase kappa 1: 136027347.
  R-S-Glutathione <=> R-S-Cysteinylglycine. R-S-Glutathione + H2O <=> R-S-Cysteinylglycine + L-Glutamate (R03916, EC 2.3.2.2). Catalysed by gamma-glutamyltranspeptidase / glutathione hydrolase: 136032657; gamma-glutamyltranspeptidase / glutathione hydrolase / leukotriene-C4 hydrolase: 136027951.
  R-S-Cysteinylglycine <=> S-Substituted L-cysteine. R-S-Cysteinylglycine + H2O <=> S-Substituted L-cysteine + Glycine (R04951, EC 3.4.11.1, 3.4.11.2). Catalysed by leucyl aminopeptidase: Dip-B; aminopeptidase N: 136031139, 136031145, 136031146, 136034069, 136034660.
  Glutathione <=> 5-Oxoproline + Cys-Gly. Glutathione <=> Cys-Gly + 5-Oxoproline (R11861, EC 4.3.2.7). Catalysed by glutathione-specific gamma-glutamylcyclotransferase: 136038522, 136038989, 136039332.
  Glutathione disulfide <=> Glutathione. Hydrogen peroxide + 2 Glutathione <=> Glutathione disulfide + 2 H2O (R00274, EC 1.11.1.9). Catalysed by glutathione peroxidase: 136024780, 136024781, 136033688, 136033689, 136040705, 136040708, 136040776, 136040997, 136042669, 136042771, 136042784.
  Glutathione disulfide <=> Glutathione. Lipid hydroperoxide + 2 Glutathione <=> Lipid + Glutathione disulfide + 2 H2O (R03167, EC 1.11.1.12). Catalysed by phospholipid-hydroperoxide glutathione peroxidase: Gtpx (136034938).
  Glutathione disulfide <=> Glutathione. 2 Glutathione + ROOH <=> Glutathione disulfide + H2O + ROH (R12578, EC 1.11.1.27). Catalysed by peroxiredoxin 6: Prx6a.
  Paragloboside <=> IV4Gala-nLc4-Cer. UDP-D-galactose + Paragloboside <=> UDP + IV4Gala-nLc4-Cer (R11375, EC 2.4.1.228). Catalysed by lactosylceramide 4-alpha-galactosyltransferase: 136024572, 136024647, 136024717, 136024718, 136027036, 136034402, 136034403, 136038554.
  Pyridoxal <=> Pyridoxal phosphate. Pyridoxal phosphate + H2O <=> Pyridoxal + Orthophosphate (R00173, EC 3.1.3.74). Catalysed by pyridoxal phosphate phosphatase PHOSPHO2: 136033790.
  P1,P3-Bis(5'-adenosyl) triphosphate <=> ADP. P1,P3-Bis(5'-adenosyl) triphosphate + H2O <=> ADP + AMP (R00187, EC 3.6.1.29). Catalysed by ectonucleotide pyrophosphatase/phosphodiesterase family member 4: 136038878.
  L-Asparagine <=> L-Aspartate. L-Asparagine + H2O <=> L-Aspartate + Ammonia (R00485, EC 3.5.1.1). Catalysed by L-asparaginase / beta-aspartyl-peptidase: 136029183.
  IDP <=> IMP. IDP + H2O <=> IMP + Orthophosphate (R00961, EC 3.6.1.6). Catalysed by ectonucleoside triphosphate diphosphohydrolase 5/6: NTPase; soluble calcium-activated nucleotidase 1: 136027705, 136033472, 136039414.
  ITP <=> IMP. ITP + H2O <=> IMP + Diphosphate (R00720, EC 3.6.1.66). Catalysed by XTP/dITP diphosphohydrolase: 136033731.
  ITP <=> IDP. ATP + IDP <=> ADP + ITP (R00722, EC 2.7.4.6). Catalysed by nucleoside-diphosphate kinase: awd, 136031847.
  Ethanol <=> Acetaldehyde. Ethanol + NADP+ <=> Acetaldehyde + NADPH + H+ (R00746, EC 1.1.1.2). Catalysed by alcohol dehydrogenase (NADP+): 136028733, 136028990.
  Ethanol <=> Acetaldehyde. Ethanol + NAD+ <=> Acetaldehyde + NADH + H+ (R00754, EC 1.1.1.1). Catalysed by S-(hydroxymethyl)glutathione dehydrogenase / alcohol dehydrogenase: Fdh.
  D-Sorbitol <=> D-Fructose. D-Sorbitol + NAD+ <=> D-Fructose + NADH + H+ (R00875, EC 1.1.1.14). Catalysed by L-iditol 2-dehydrogenase: 136034037, 136039398.
  P1,P4-Bis(5'-uridyl) tetraphosphate <=> UTP. P1,P4-Bis(5'-uridyl) tetraphosphate + H2O <=> UTP + UMP (R00969, EC 3.6.1.17). Catalysed by bis(5'-nucleosidyl)-tetraphosphatase: Apf.
  Dolichyl phosphate D-mannose <=> GDP-mannose + Dolichyl phosphate. GDP-mannose + Dolichyl phosphate <=> GDP + Dolichyl phosphate D-mannose (R01009, EC 2.4.1.83). Catalysed by dolichol-phosphate mannosyltransferase: 136028173, 136041072; dolichol-phosphate mannosyltransferase subunit 3: Dpm3 (136032758).
  D-Ribose <=> D-Ribose 5-phosphate. ATP + D-Ribose <=> ADP + D-Ribose 5-phosphate (R01051, EC 2.7.1.15). Catalysed by ribokinase: 136031253.
  ADP-ribose <=> D-Ribose 5-phosphate. ADP-ribose + H2O <=> AMP + D-Ribose 5-phosphate (R01054, EC 3.6.1.13). Catalysed by ADP-ribose diphosphatase: 136027558.
  Histamine <=> L-Histidine. L-Histidine <=> Histamine + CO2 (R01167, EC 4.1.1.22). Catalysed by histidine decarboxylase: Hdc (136038654).
  P1,P4-Bis(5'-guanosyl) tetraphosphate <=> GTP. P1,P4-Bis(5'-guanosyl) tetraphosphate + H2O <=> GTP + GMP (R01232, EC 3.6.1.17). Catalysed by bis(5'-nucleosidyl)-tetraphosphatase: Apf.
  2-Oxosuccinamate <=> Oxaloacetate. 2-Oxosuccinamate + H2O <=> Oxaloacetate + Ammonia (R00348, EC 3.5.1.3). Catalysed by omega-amidase: 136026685, 136026688, 136034924.
  Acyl-[acyl-carrier protein] <=> trans-2,3-Dehydroacyl-[acyl-carrier protein]. Acyl-[acyl-carrier protein] + NADP+ <=> trans-2,3-Dehydroacyl-[acyl-carrier protein] + NADPH + H+ (R01404, EC 1.3.1.-). Catalysed by mitochondrial enoyl-[acyl-carrier protein] reductase / trans-2-enoyl-CoA reductase: 136027471.
  D-Xylose <=> D-Xylonolactone. D-Xylose + NADP+ <=> D-Xylonolactone + NADPH + H+ (R01430, EC 1.1.1.179). Catalysed by dihydrodiol dehydrogenase / D-xylose 1-dehydrogenase (NADP): 136031011.
  D-Xylose <=> Xylitol. Xylitol + NADP+ <=> D-Xylose + NADPH + H+ (R01431, EC 1.1.1.21). Catalysed by aldehyde reductase: 136024842, 136024844.
  Cob(I)alamin <=> Cobamide coenzyme. ATP + Cob(I)alamin <=> Triphosphate + Cobamide coenzyme (R01492, EC 2.5.1.17). Catalysed by cob(I)alamin adenosyltransferase: 136028705.
  Deoxycytidine <=> dCMP. dCMP + H2O <=> Deoxycytidine + Orthophosphate (R01664, EC 3.1.3.5). Catalysed by 5'-nucleotidase: 136033849, Nt5b; 5'-nucleotidase: 136028136, 136031002, 136038625.
  Deoxycytidine <=> dCMP. ATP + Deoxycytidine <=> ADP + dCMP (R01666, EC 2.7.1.145). Catalysed by deoxynucleoside kinase: 136043063.
  Pyridoxal <=> Pyridoxamine. Pyridoxamine + H2O + Oxygen <=> Pyridoxal + Ammonia + Hydrogen peroxide (R01710, EC 1.4.3.5). Catalysed by pyridoxamine 5'-phosphate oxidase: 136028969.
  Pyridoxal <=> Pyridoxine. Pyridoxine + Oxygen <=> Pyridoxal + Hydrogen peroxide (R01711, EC 1.4.3.5). Catalysed by pyridoxamine 5'-phosphate oxidase: 136028969.
  (R)-S-Lactoylglutathione <=> (R)-Lactate. (R)-S-Lactoylglutathione + H2O <=> Glutathione + (R)-Lactate (R01736, EC 3.1.2.6). Catalysed by hydroxyacylglutathione hydrolase: tzn (136041336).
  D-Sorbitol <=> alpha-D-Glucose. D-Sorbitol + NADP+ <=> alpha-D-Glucose + NADPH + H+ (R01787, EC 1.1.1.21). Catalysed by aldehyde reductase: 136024842, 136024844.
  D-Glucosamine <=> D-Glucosamine 6-phosphate. ATP + D-Glucosamine <=> ADP + D-Glucosamine 6-phosphate (R01961, EC 2.7.1.1). Catalysed by hexokinase: 136024606, 136025335, 136036915, 136040874, 136043925.
  Imidazole-4-acetaldehyde <=> Imidazole-4-acetate. Imidazole-4-acetaldehyde + NAD+ + H2O <=> Imidazole-4-acetate + NADH + H+ (R04065, EC 1.2.1.3). Catalysed by aldehyde dehydrogenase (NAD+): Aldh, Aldh-III, 136036318, 136041284, 136041305; aldehyde dehydrogenase family 7 member A1: Aldh7A1.
  N-Methylhistamine <=> Methylimidazole acetaldehyde. N-Methylhistamine + H2O + Oxygen <=> Methylimidazole acetaldehyde + Ammonia + Hydrogen peroxide (R04674, EC 1.4.3.4). Catalysed by monoamine oxidase: 136040190, 136040191.
  5alpha-Pregnane-3,20-dione <=> Progesterone. 5alpha-Pregnane-3,20-dione + NADP+ <=> Progesterone + NADPH + H+ (R02208, EC 1.3.1.22). Catalysed by 3-oxo-5-alpha-steroid 4-dehydrogenase 1: 136027415; 3-oxo-5-alpha-steroid 4-dehydrogenase 2: 136037771.
  Arachidonate <=> Phosphatidylcholine. Phosphatidylcholine + H2O <=> 1-Acyl-sn-glycero-3-phosphocholine + Arachidonate (R01317, EC 3.1.1.4). Catalysed by secretory phospholipase A2: 136035317, GXIVsPLA2, 136039940; HRAS-like suppressor 3: 136024879, 136026976, 136031722, 136033261.
  Prostaglandin D2 <=> Prostaglandin H2. Prostaglandin H2 <=> Prostaglandin D2 (R02266, EC 5.3.99.2). Catalysed by prostaglandin-H2 D-isomerase / glutathione transferase: 136025420, 136025422, 136025428, 136037699, 136037723, 136038716, 136038727.
  Thromboxane A2 <=> Prostaglandin H2. Prostaglandin H2 <=> Thromboxane A2 (R02268, EC 5.3.99.5). Catalysed by thromboxane-A synthase: 136024934.
  Nicotinamide-beta-riboside <=> Nicotinamide. Nicotinamide-beta-riboside + Orthophosphate <=> Nicotinamide + alpha-D-Ribose 1-phosphate (R02294, EC 2.4.2.1). Catalysed by purine-nucleoside phosphorylase: 136024973, 136034855, 136034856.
  Nicotinamide-beta-riboside <=> Nicotinamide D-ribonucleotide. Nicotinamide D-ribonucleotide + H2O <=> Nicotinamide-beta-riboside + Orthophosphate (R02323, EC 3.1.3.5). Catalysed by 5'-nucleotidase: 136033849, Nt5b; 5'-nucleotidase: 136028136, 136031002, 136038625.
  Nicotinamide D-ribonucleotide <=> NAD+. ATP + Nicotinamide D-ribonucleotide <=> Diphosphate + NAD+ (R00137, EC 2.7.7.1, 2.7.7.18). Catalysed by nicotinamide mononucleotide adenylyltransferase: 136039069.
  Nicotinamide-beta-riboside <=> Nicotinamide D-ribonucleotide. ATP + Nicotinamide-beta-riboside <=> ADP + Nicotinamide D-ribonucleotide (R02324, EC 2.7.1.22). Catalysed by nicotinamide/nicotinate riboside kinase: 136039928.
  Bilirubin <=> Bilirubin beta-diglucuronide. 2 UDP-glucuronate + Bilirubin <=> 2 UDP + Bilirubin beta-diglucuronide (R02389, EC 2.4.1.17). Catalysed by glucuronosyltransferase: 136035340.
  Cysteamine <=> Hypotaurine. Cysteamine + Oxygen <=> Hypotaurine (R02467, EC 1.13.11.19). Catalysed by cysteamine dioxygenase: 136024712.
  Deoxycytidine <=> Deoxyuridine. Deoxycytidine + H2O <=> Deoxyuridine + Ammonia (R02485, EC 3.5.4.5). Catalysed by cytidine deaminase: 136027170.
  Deoxyuridine <=> dUMP. ATP + Deoxyuridine <=> ADP + dUMP (R02099, EC 2.7.1.145, 2.7.1.21). Catalysed by thymidine kinase: 136040373; deoxynucleoside kinase: 136043063.
  Deoxyuridine <=> dUMP. dUMP + H2O <=> Deoxyuridine + Orthophosphate (R02102, EC 3.1.3.5). Catalysed by 5'-nucleotidase: 136033849, Nt5b; 5'-nucleotidase: 136028136, 136031002, 136038625.
  Deoxyuridine <=> Uracil. Deoxyuridine + Orthophosphate <=> Uracil + 2-Deoxy-D-ribose 1-phosphate (R02484, EC 2.4.2.3, 2.4.2.4, 2.4.2.1). Catalysed by uridine phosphorylase: 136026363, 136032073; thymidine phosphorylase: 136025277; purine-nucleoside phosphorylase: 136024973, 136034855, 136034856.
  Cinnamoyl-CoA <=> trans-Cinnamate. ATP + trans-Cinnamate + CoA <=> AMP + Diphosphate + Cinnamoyl-CoA (R02255, EC 6.2.1.12). Catalysed by 4-coumarate--CoA ligase: 136024938, 136025068, 136029461, 136029919, 136029922, 136030049, 136040341, 136040582, 136040882.
  (R)-S-Lactoylglutathione <=> Methylglyoxal. (R)-S-Lactoylglutathione <=> Glutathione + Methylglyoxal (R02530, EC 4.4.1.5). Catalysed by lactoylglutathione lyase: 136029506, 136043028.
  Prostaglandin F2alpha <=> Prostaglandin E2. Prostaglandin F2alpha + NADP+ <=> Prostaglandin E2 + NADPH + H+ (R02581, EC 1.1.1.184, 1.1.1.189). Catalysed by carbonyl reductase 1: 136026583, 136031159, 136042461.
  Prostaglandin E2 <=> Prostaglandin H2. Prostaglandin H2 <=> Prostaglandin E2 (R02265, EC 5.3.99.3). Catalysed by microsomal prostaglandin-E synthase 2: Su(P) (136037409); cytosolic prostaglandin-E synthase: 136030002.
  N-Trimethyl-2-aminoethylphosphonate <=> CMP-N-trimethyl-2-aminoethylphosphonate. CTP + N-Trimethyl-2-aminoethylphosphonate <=> Diphosphate + CMP-N-trimethyl-2-aminoethylphosphonate (R02590, EC 2.7.7.15). Catalysed by choline-phosphate cytidylyltransferase: 136036444, 136036565, 136037308.
  CMP-N-trimethyl-2-aminoethylphosphonate <=> Diacylglyceryl-N-trimethyl-2-aminoethylphosphonate. CMP-N-trimethyl-2-aminoethylphosphonate + 1,2-Diacyl-sn-glycerol <=> CMP + Diacylglyceryl-N-trimethyl-2-aminoethylphosphonate (R04922, EC 2.7.8.2). Catalysed by choline/ethanolamine phosphotransferase: bbc.
  beta-D-Fructose 2,6-bisphosphate <=> beta-D-Fructose 6-phosphate. beta-D-Fructose 2,6-bisphosphate + H2O <=> beta-D-Fructose 6-phosphate + Orthophosphate (R02731, EC 3.1.3.46). Catalysed by fructose-2,6-bisphosphatase: 136026177, 136042162.
  beta-D-Fructose 6-phosphate <=> alpha-D-Glucose 6-phosphate. alpha-D-Glucose 6-phosphate <=> beta-D-Fructose 6-phosphate (R02740, EC 5.3.1.9). Catalysed by glucose-6-phosphate isomerase: Pgi.
  2-Deoxy-D-ribose 1-phosphate <=> 2-Deoxy-D-ribose 5-phosphate (R02749, EC 5.4.2.7). Catalysed by phosphoglucomutase / phosphopentomutase: Pgm2a.
  2-Deoxy-D-ribose 5-phosphate <=> D-Glyceraldehyde 3-phosphate. 2-Deoxy-D-ribose 5-phosphate <=> D-Glyceraldehyde 3-phosphate + Acetaldehyde (R01066, EC 4.1.2.4). Catalysed by deoxyribose-phosphate aldolase: 136027030, 136027687, Dera (136043805).
  2-Deoxy-D-ribose 5-phosphate <=> Deoxyribose. 2-Deoxy-D-ribose 5-phosphate + ADP <=> Deoxyribose + ATP (R02750, EC 2.7.1.15). Catalysed by ribokinase: 136031253.
  (3R)-3-Hydroxyacyl-[acyl-carrier protein] <=> trans-2,3-Dehydroacyl-[acyl-carrier protein]. (3R)-3-Hydroxyacyl-[acyl-carrier protein] <=> trans-2,3-Dehydroacyl-[acyl-carrier protein] + H2O (R10208, EC 4.2.1.59). Catalysed by 3-hydroxyacyl-[acyl-carrier-protein] dehydratase: 136043302.
  P1,P4-Bis(5'-xanthosyl) tetraphosphate <=> XTP. P1,P4-Bis(5'-xanthosyl) tetraphosphate + H2O <=> XTP + Xanthosine 5'-phosphate (R02805, EC 3.6.1.17). Catalysed by bis(5'-nucleosidyl)-tetraphosphatase: Apf.
  XTP <=> Xanthosine 5'-phosphate. XTP + H2O <=> Xanthosine 5'-phosphate + Diphosphate (R02720, EC 3.6.1.66). Catalysed by XTP/dITP diphosphohydrolase: 136033731.
  5-Hydroxyindoleacetaldehyde <=> Serotonin. Serotonin + H2O + Oxygen <=> 5-Hydroxyindoleacetaldehyde + Ammonia + Hydrogen peroxide (R02908, EC 1.4.3.4). Catalysed by monoamine oxidase: 136040190, 136040191.
  Pantetheine <=> Pantetheine 4'-phosphate. ATP + Pantetheine <=> ADP + Pantetheine 4'-phosphate (R02971, EC 2.7.1.33). Catalysed by type II pantothenate kinase: fbl.

The pathway described above: Metabolic pathways - Artemia franciscana
KEGG pathway afra01100
